Pathway: Base excision repair - Bifidobacterium animalis subsp. lactis BB-12
KEGG pathway bbb03410
Organism: Bifidobacterium animalis subsp. lactis BB-12 (Prokaryotes > Bacteria > Actinomycetota > Bifidobacterium)
Derived from the reference map by orthology, which does not show that the pathway is active here.
Class: Genetic Information Processing > Replication and repair

Base excision repair (BER) is the predominant DNA damage repair pathway for the processing of small base lesions, derived from oxidation and alkylation damages. BER is normally defined as DNA repair initiated by lesion-specific DNA glycosylases and completed by either of the two sub-pathways: short-patch BER where only one nucleotide is replaced and long-patch BER where 2-13 nucleotides are replaced. Each sub-pathway of BER relies on the formation of protein complexes that assemble at the site of the DNA lesion and facilitate repair in a coordinated fashion. This process of complex formation appears to provide an increase in specificity and efficiency to the BER pathway, thereby facilitating the maintenance of genome integrity by preventing the accumulation of highly toxic repair intermediates.

Genes
* nth (BIF_01112): endonuclease III [K10773; EC 3.2.2.-, 4.2.99.18]
* BIF_01164: uracil-DNA glycosylase [K03648; EC 3.2.2.27]
* BIF_00775: A/G-specific adenine glycosylase [K03575; EC 3.2.2.31]
* BIF_01328: endonuclease/exonuclease/phosphatase family protein [K01142; EC 3.1.11.2]
* ligA (BIF_00179): NAD-dependent DNA ligase LigA [K01972; EC 6.5.1.2]
